Tryptophan metabolism in Escherichia coli PA5
Subsystem of AGORA2 Escherichia coli PA5, a genome-scale metabolic model of Escherichia coli PA5, version 2.01. It holds 11 reactions and 12 genes.

reaction | equation | compartment | EC | gene rule | PMID
Acetyl Coenzyme A C-Acetyltransferase | 2 Acetyl-CoA ⇌ Acetoacetyl-CoA + Coenzyme A | cytosol | 2.3.1.9 | (ECPA5_RS10400 or ECPA5_RS02830) or (ECPA5_RS02830 or ECPA5_RS07925 or ECPA5_RS10400) | -
anthranilate synthase | chorismate + L-glutamine → anthranilate + L-glutamate + proton + Pyruvate | cytosol | 4.1.3.27 | 1005490.3.1742_2_5.peg or 1005490.3.1743_1.peg | -
anthranilate phosphoribosyltransferase | anthranilate + 5-Phospho-alpha-D-ribose 1-diphosphate → Diphosphate + N-(5-Phospho-D-ribosyl)anthranilate | cytosol | 2.4.2.18 | 1005490.3.1742_2_5.peg | -
phosphoribosylanthranilate isomerase | N-(5-Phospho-D-ribosyl)anthranilate ⇌ 1-(2-Carboxyphenylamino)-1-deoxy-D-ribulose 5-phosphate | cytosol | 5.3.1.24 | 1005490.3.1741_9_6.peg | -
indole-3-glycerol-phosphate synthase | 1-(2-Carboxyphenylamino)-1-deoxy-D-ribulose 5-phosphate + proton → C-(3-Indolyl)-glycerol 3-phosphate + Carbon dioxide + Water | cytosol | 4.1.1.48 | 1005490.3.1741_9_6.peg | -
tryptophan synthase (indoleglycerol phosphate) | C-(3-Indolyl)-glycerol 3-phosphate + L-serine → Glyceraldehyde 3-phosphate + Water + L-tryptophan | cytosol | 4.2.1.20 | 1005490.3.1739_10.peg or 1005490.3.1740_11.peg | -
(1S,2R)-1-C-(indol-3-yl)glycerol 3-phosphate | C-(3-Indolyl)-glycerol 3-phosphate ⇌ Glyceraldehyde 3-phosphate + Indole | cytosol | 4.2.1.20 | ECPA5_RS16500 and ECPA5_RS16495 | -
tryptophan synthase (indole) | Indole + L-serine → Water + L-tryptophan | cytosol | 4.2.1.122, 4.2.1.20 | ECPA5_RS16495 and ECPA5_RS16500 | -
Tryptophan 2-monooxygenase | O2 + L-tryptophan → Carbon dioxide + Water + Indole-3-acetamide | cytosol | 1.13.12.3 | - | -
Tryptophanase (L-tryptophan) irreversible | Water + L-tryptophan → Indole + Ammonium + Pyruvate | cytosol | - | - | -
anthranilate synthase 2 | chorismate + Ammonium → anthranilate + Water + proton + Pyruvate | cytosol | 4.1.3.27 | ECPA5_RS16485 and ECPA5_RS16480 | -

Genes: ECPA5_RS10400, ECPA5_RS02830, ECPA5_RS07925, 1005490.3.1742_2_5.peg, 1005490.3.1743_1.peg, ECPA5_RS16485, ECPA5_RS16480, 1005490.3.1741_9_6.peg, 1005490.3.1739_10.peg, 1005490.3.1740_11.peg, ECPA5_RS16495, ECPA5_RS16500